C5-Branched dibasic acid metabolism in Acinetobacter gerneri DSM 14967 = CIP 107464 = MTCC 9824
Subsystem of 1120926.3 (emmamglass/ProbioticsAndWomensHealth), a genome-scale metabolic model of Acinetobacter gerneri DSM 14967 = CIP 107464 = MTCC 9824. It holds 3 reactions and 3 genes.
The model file names no subsystems; reactions are grouped by the subsystem or pathway that their identifiers have in BiGG, VMH, KEGG or MetaCyc, so a group may be only a fragment of its pathway.
The model names genes by KEGG entries, such as aber:BSR55_15465. These are probably homologs, not this organism's own genes.

- Itaconate + ATP + CoA <=> Itaconyl-CoA + ADP + Phosphate in the cytosol. Itaconate--CoA ligase (ADP-forming) (EC 6.2.1.5), encoded by aber:BSR55_15465 or adv:DJ533_06735.
- Succinyl-CoA + Itaconate <=> Succinate + Itaconyl-CoA in the cytosol. Succinyl-CoA:citramalate CoA-transferase (EC 2.8.3.20, 2.8.3.7), encoded by aug:URS_0099.
- S-Citramalate + Succinyl-CoA <=> L-Citramalyl-CoA + Succinate in the cytosol. Succinyl-CoA:citramalate CoA-transferase (EC 2.8.3.7), encoded by aug:URS_0099.

Genes: aber:BSR55_15465, adv:DJ533_06735, aug:URS_0099